One subsystem of AGORA2 Bacillus thuringiensis IBL 4222, a genome-scale metabolic model of Bacillus thuringiensis IBL 4222, version 2.01: 188 reactions and 228 genes (part 2 of 2).

reaction | equation | compartment | EC | gene rule | PMID
Glycyl-L-glutamate transport via ABC system | ATP [cytosol] + Glycyl-L-glutamate [extracellular space] + H2O [cytosol] -> ADP [cytosol] + Glycyl-L-glutamate [cytosol] + H+ [cytosol] + phosphate [cytosol] | several | - | (BTHUR0014_RS00900 or BTHUR0014_RS05585 or BTHUR0014_RS04235 or BTHUR0014_RS01065) or (BTHUR0014_RS10395 or BTHUR0014_RS05575 or BTHUR0014_RS00890 or BTHUR0014_RS04225 or BTHUR0014_RS01055 or BTHUR0014_RS03805) or (BTHUR0014_RS04230 or BTHUR0014_RS05580 or BTHUR0014_RS00895 or BTHUR0014_RS01060) or (BTHUR0014_RS01045 or BTHUR0014_RS00920 or BTHUR0014_RS35220 or BTHUR0014_RS05565 or BTHUR0014_RS16500 or BTHUR0014_RS04215 or BTHUR0014_RS00925 or BTHUR0014_RS08595 or BTHUR0014_RS16510 or BTHUR0014_RS00905 or BTHUR0014_RS16505 or BTHUR0014_RS13150 or BTHUR0014_RS12930 or BTHUR0014_RS09370 or BTHUR0014_RS05595) | -
Transport of Glycylleucine by the Apical Pept1 Amino Acid Transporters | Glycylleucine [extracellular space] + H+ [extracellular space] -> Glycylleucine [cytosol] + H+ [cytosol] | several | - | (BTHUR0014_RS00900 or BTHUR0014_RS05585 or BTHUR0014_RS04235 or BTHUR0014_RS01065) or (BTHUR0014_RS01055 or BTHUR0014_RS04225 or BTHUR0014_RS03805 or BTHUR0014_RS10395 or BTHUR0014_RS05575 or BTHUR0014_RS00890) or (BTHUR0014_RS01060 or BTHUR0014_RS05580 or BTHUR0014_RS00895 or BTHUR0014_RS04230) or (BTHUR0014_RS05595 or BTHUR0014_RS09370 or BTHUR0014_RS12930 or BTHUR0014_RS00905 or BTHUR0014_RS16505 or BTHUR0014_RS13150 or BTHUR0014_RS08595 or BTHUR0014_RS16510 or BTHUR0014_RS04215 or BTHUR0014_RS16500 or BTHUR0014_RS00925 or BTHUR0014_RS35220 or BTHUR0014_RS05565 or BTHUR0014_RS00920 or BTHUR0014_RS01045) | -
Glycyl-L-methionine transport via ABC system | ATP [cytosol] + Glycyl-L-methionine [extracellular space] + H2O [cytosol] -> ADP [cytosol] + Glycyl-L-methionine [cytosol] + H+ [cytosol] + phosphate [cytosol] | several | - | (BTHUR0014_RS00900 or BTHUR0014_RS05585 or BTHUR0014_RS01065 or BTHUR0014_RS04235) or (BTHUR0014_RS03805 or BTHUR0014_RS04225 or BTHUR0014_RS01055 or BTHUR0014_RS00890 or BTHUR0014_RS10395 or BTHUR0014_RS05575) or (BTHUR0014_RS00895 or BTHUR0014_RS05580 or BTHUR0014_RS04230 or BTHUR0014_RS01060) or (BTHUR0014_RS00905 or BTHUR0014_RS13150 or BTHUR0014_RS16505 or BTHUR0014_RS08595 or BTHUR0014_RS16510 or BTHUR0014_RS09370 or BTHUR0014_RS05595 or BTHUR0014_RS12930 or BTHUR0014_RS35220 or BTHUR0014_RS05565 or BTHUR0014_RS00920 or BTHUR0014_RS01045 or BTHUR0014_RS16500 or BTHUR0014_RS04215 or BTHUR0014_RS00925) | -
Glycyl-L-phenylalanine transport via ABC system | ATP [cytosol] + Glycylphenylalanine [extracellular space] + H2O [cytosol] -> ADP [cytosol] + Glycylphenylalanine [cytosol] + H+ [cytosol] + phosphate [cytosol] | several | - | (BTHUR0014_RS04235 or BTHUR0014_RS01065 or BTHUR0014_RS05585 or BTHUR0014_RS00900) or (BTHUR0014_RS01055 or BTHUR0014_RS04225 or BTHUR0014_RS03805 or BTHUR0014_RS10395 or BTHUR0014_RS05575 or BTHUR0014_RS00890) or (BTHUR0014_RS01060 or BTHUR0014_RS05580 or BTHUR0014_RS00895 or BTHUR0014_RS04230) or (BTHUR0014_RS00905 or BTHUR0014_RS16505 or BTHUR0014_RS13150 or BTHUR0014_RS08595 or BTHUR0014_RS16510 or BTHUR0014_RS05595 or BTHUR0014_RS09370 or BTHUR0014_RS12930 or BTHUR0014_RS35220 or BTHUR0014_RS05565 or BTHUR0014_RS01045 or BTHUR0014_RS00920 or BTHUR0014_RS04215 or BTHUR0014_RS16500 or BTHUR0014_RS00925) | -
Glycyl-L-proline transport via ABC system | ATP [cytosol] + Glycylproline [extracellular space] + H2O [cytosol] -> ADP [cytosol] + Glycylproline [cytosol] + H+ [cytosol] + phosphate [cytosol] | several | - | (BTHUR0014_RS04235 or BTHUR0014_RS01065 or BTHUR0014_RS05585 or BTHUR0014_RS00900) or (BTHUR0014_RS03805 or BTHUR0014_RS04225 or BTHUR0014_RS01055 or BTHUR0014_RS00890 or BTHUR0014_RS05575 or BTHUR0014_RS10395) or (BTHUR0014_RS01060 or BTHUR0014_RS05580 or BTHUR0014_RS00895 or BTHUR0014_RS04230) or (BTHUR0014_RS00925 or BTHUR0014_RS16500 or BTHUR0014_RS04215 or BTHUR0014_RS05565 or BTHUR0014_RS35220 or BTHUR0014_RS00920 or BTHUR0014_RS01045 or BTHUR0014_RS05595 or BTHUR0014_RS09370 or BTHUR0014_RS12930 or BTHUR0014_RS16505 or BTHUR0014_RS13150 or BTHUR0014_RS00905 or BTHUR0014_RS16510 or BTHUR0014_RS08595) | -
Glycyl-L-tyrosine transport via ABC system | ATP [cytosol] + Glycyl-L-tyrosine [extracellular space] + H2O [cytosol] -> ADP [cytosol] + Glycyl-L-tyrosine [cytosol] + H+ [cytosol] + phosphate [cytosol] | several | - | (BTHUR0014_RS05585 or BTHUR0014_RS01065 or BTHUR0014_RS04235 or BTHUR0014_RS00900) or (BTHUR0014_RS00890 or BTHUR0014_RS10395 or BTHUR0014_RS05575 or BTHUR0014_RS03805 or BTHUR0014_RS01055 or BTHUR0014_RS04225) or (BTHUR0014_RS04230 or BTHUR0014_RS05580 or BTHUR0014_RS00895 or BTHUR0014_RS01060) or (BTHUR0014_RS12930 or BTHUR0014_RS05595 or BTHUR0014_RS09370 or BTHUR0014_RS08595 or BTHUR0014_RS16510 or BTHUR0014_RS00905 or BTHUR0014_RS16505 or BTHUR0014_RS13150 or BTHUR0014_RS16500 or BTHUR0014_RS04215 or BTHUR0014_RS00925 or BTHUR0014_RS01045 or BTHUR0014_RS00920 or BTHUR0014_RS35220 or BTHUR0014_RS05565) | -
H2O Transport via Diffusion | H2O [extracellular space] <-> H2O [cytosol] | several | - | - | -
Heme transport via ABC system | ATP [cytosol] + H2O [cytosol] + Protoheme [extracellular space] -> ADP [cytosol] + H+ [cytosol] + Protoheme [cytosol] + phosphate [cytosol] | several | 3.6.3.41 | - | -
hexanesulfonate transport via ABC system | ATP [cytosol] + H2O [cytosol] + hexanesulfonate [extracellular space] -> ADP [cytosol] + H+ [cytosol] + hexanesulfonate [cytosol] + phosphate [cytosol] | several | - | BTHUR0014_RS13365 and BTHUR0014_RS13360 and BTHUR0014_RS13370 | -
Mercury (Hg+2) ABC transporter | ATP [cytosol] + H2O [cytosol] + Hg2+ [cytosol] -> ADP [cytosol] + H+ [cytosol] + Hg2+ [extracellular space] + phosphate [cytosol] | several | - | BTHUR0014_RS01635 or BTHUR0014_RS17010 | -
Hypoxanthine transport irreversible | Hypoxanthine [extracellular space] -> Hypoxanthine [cytosol] | several | - | BTHUR0014_RS03240 or BTHUR0014_RS03575 | -
L-isoleucine transport via ABC system | ATP [cytosol] + H2O [cytosol] + L-isoleucine [extracellular space] -> ADP [cytosol] + H+ [cytosol] + L-isoleucine [cytosol] + phosphate [cytosol] | several | - | 527020.3.5915_26.peg or 527020.3.5916_23.peg or 527020.3.5917_24.peg or 527020.3.5918_25.peg or 527020.3.5919_22.peg | -
L-isoleucine reversible transport via proton symport | H+ [extracellular space] + L-isoleucine [extracellular space] <-> H+ [cytosol] + L-isoleucine [cytosol] | several | - | BTHUR0014_RS08915 or BTHUR0014_RS03220 or BTHUR0014_RS21195 or BTHUR0014_RS09490 or BTHUR0014_RS06820 or BTHUR0014_RS03810 | -
Transport of L-Isoleucine  via Sodium Symport | L-isoleucine [extracellular space] + Sodium [extracellular space] -> L-isoleucine [cytosol] + Sodium [cytosol] | several | - | 527020.3.1835_27.peg or 527020.3.3638_27.peg or 527020.3.3639_28.peg or 527020.3.4215_27.peg or 527020.3.5445_27.peg or 527020.3.5938_27.peg or 527020.3.6056_27.peg | -
Indole-3-pyruvate decarboxylase | H+ + Indolepyruvate <-> CO2 + indol-3-ylacetaldehyde | cytosol | 4.1.1.43, 4.1.1.74 | BTHUR0014_RS11395 | -
Inosine Transport in via Proton Symport, Reversible | H+ [extracellular space] + Inosine [extracellular space] <-> H+ [cytosol] + Inosine [cytosol] | several | - | BTHUR0014_RS29790 | -
isethionate transport via ABC system | ATP [cytosol] + H2O [cytosol] + Isethionic acid [extracellular space] -> ADP [cytosol] + H+ [cytosol] + Isethionic acid [cytosol] + phosphate [cytosol] | several | - | BTHUR0014_RS13365 and BTHUR0014_RS13360 and BTHUR0014_RS13370 | -
Isoniazid permease | Isoniazid [extracellular space] <-> Isoniazid [cytosol] | several | - | - | -
L-cysteate transport via ABC system | L-cysteate(1-) [extracellular space] + ATP [cytosol] + H2O [cytosol] -> L-cysteate(1-) [cytosol] + ADP [cytosol] + H+ [cytosol] + phosphate [cytosol] | several | - | BTHUR0014_RS13360 and BTHUR0014_RS13370 and BTHUR0014_RS13365 | -
L-leucine transport via ABC system | ATP [cytosol] + H2O [cytosol] + L-leucine [extracellular space] -> ADP [cytosol] + H+ [cytosol] + L-leucine [cytosol] + phosphate [cytosol] | several | - | 527020.3.5915_26.peg or 527020.3.5916_23.peg or 527020.3.5917_24.peg or 527020.3.5918_25.peg or 527020.3.5919_22.peg | -
L-leucine reversible transport via proton symport | H+ [extracellular space] + L-leucine [extracellular space] <-> H+ [cytosol] + L-leucine [cytosol] | several | - | BTHUR0014_RS08915 or BTHUR0014_RS03220 or BTHUR0014_RS21195 or BTHUR0014_RS06820 or BTHUR0014_RS09490 or BTHUR0014_RS03810 | -
Transport of L-Leucine via Sodium Symport | L-leucine [extracellular space] + Sodium [extracellular space] -> L-leucine [cytosol] + Sodium [cytosol] | several | - | 527020.3.1835_27.peg or 527020.3.3638_27.peg or 527020.3.3639_28.peg or 527020.3.4215_27.peg or 527020.3.5445_27.peg or 527020.3.5938_27.peg or 527020.3.6056_27.peg | -
L-lysine transport out via proton antiport (cytoplasm to extracellular) | H+ [extracellular space] + L-lysine [cytosol] -> H+ [cytosol] + L-lysine [extracellular space] | several | - | BTHUR0014_RS09175 or BTHUR0014_RS11235 or BTHUR0014_RS07620 | -
L-Lactate Reversible Transport via Proton Symport | H+ [extracellular space] + L-lactate [extracellular space] <-> H+ [cytosol] + L-lactate [cytosol] | several | - | BTHUR0014_RS24085 or BTHUR0014_RS02835 or BTHUR0014_RS05875 | -
maltohexaose transport via ABC system | ATP [cytosol] + H2O [cytosol] + Maltohexaose [extracellular space] -> ADP [cytosol] + H+ [cytosol] + Maltohexaose [cytosol] + phosphate [cytosol] | several | - | BTHUR0014_RS18475 or BTHUR0014_RS18480 or BTHUR0014_RS18455 or BTHUR0014_RS18470 | -
Maltotriose transport via ABC system | ATP [cytosol] + H2O [cytosol] + maltotriose [extracellular space] -> ADP [cytosol] + H+ [cytosol] + maltotriose [cytosol] + phosphate [cytosol] | several | 3.6.3 | BTHUR0014_RS18470 and BTHUR0014_RS18475 and BTHUR0014_RS18480 and BTHUR0014_RS18455 | -
maltose transport via ABC system | ATP [cytosol] + H2O [cytosol] + Maltose [extracellular space] -> ADP [cytosol] + H+ [cytosol] + Maltose [cytosol] + phosphate [cytosol] | several | 3.6.3.19 | BTHUR0014_RS18455 or (BTHUR0014_RS18470 and BTHUR0014_RS18475 and BTHUR0014_RS18480) | -
maltose transport via PEP:Pyr PTS | Maltose [extracellular space] + Phosphoenolpyruvate [cytosol] -> Maltose 6-phosphate [cytosol] + Pyruvate [cytosol] | several | - | BTHUR0014_RS18640 and BTHUR0014_RS01830 and unknown gene and BTHUR0014_RS01830 | -
D-mannose transport via PEP:Pyr PTS | D-Mannose [extracellular space] + Phosphoenolpyruvate [cytosol] -> D-Mannose 6-phosphate [cytosol] + Pyruvate [cytosol] | several | - | BTHUR0014_RS05140 or ((BTHUR0014_RS05130 or BTHUR0014_RS10785) and unknown gene and (BTHUR0014_RS05130 or BTHUR0014_RS10785) and BTHUR0014_RS18640 and (BTHUR0014_RS10785 or BTHUR0014_RS05135)) | -
Methanol Diffusion | methanol [extracellular space] <-> methanol [cytosol] | several | - | - | -
L-methionyl-L-alanine transport via ABC system | ATP [cytosol] + H2O [cytosol] + L-methionyl-L-alanine [extracellular space] -> ADP [cytosol] + H+ [cytosol] + L-methionyl-L-alanine [cytosol] + phosphate [cytosol] | several | - | (BTHUR0014_RS04235 or BTHUR0014_RS01065 or BTHUR0014_RS05585 or BTHUR0014_RS00900) or (BTHUR0014_RS03805 or BTHUR0014_RS04225 or BTHUR0014_RS01055 or BTHUR0014_RS00890 or BTHUR0014_RS10395 or BTHUR0014_RS05575) or (BTHUR0014_RS00895 or BTHUR0014_RS05580 or BTHUR0014_RS04230 or BTHUR0014_RS01060) or (BTHUR0014_RS09370 or BTHUR0014_RS05595 or BTHUR0014_RS12930 or BTHUR0014_RS13150 or BTHUR0014_RS16505 or BTHUR0014_RS00905 or BTHUR0014_RS16510 or BTHUR0014_RS08595 or BTHUR0014_RS00925 or BTHUR0014_RS04215 or BTHUR0014_RS16500 or BTHUR0014_RS05565 or BTHUR0014_RS35220 or BTHUR0014_RS00920 or BTHUR0014_RS01045) | -
D-methionine transport via ABC system | ATP [cytosol] + H2O [cytosol] + D-Methionine [extracellular space] -> ADP [cytosol] + H+ [cytosol] + D-Methionine [cytosol] + phosphate [cytosol] | several | - | unknown gene and (BTHUR0014_RS01435 or BTHUR0014_RS23080 or BTHUR0014_RS00825) and (BTHUR0014_RS00835 or BTHUR0014_RS01440 or BTHUR0014_RS23090 or BTHUR0014_RS23085) | -
L-methionine S-oxide transport via ABC system | ATP [cytosol] + H2O [cytosol] + L-Methionine Sulfoxide [extracellular space] -> ADP [cytosol] + H+ [cytosol] + L-Methionine Sulfoxide [cytosol] + phosphate [cytosol] | several | - | unknown gene and (BTHUR0014_RS23085 or BTHUR0014_RS01440 or BTHUR0014_RS00835 or BTHUR0014_RS23090) and (BTHUR0014_RS00825 or BTHUR0014_RS23080 or BTHUR0014_RS01435) | -
L-methionine R-oxide transport via ABC system | ATP [cytosol] + H2O [cytosol] + L-methionine-R-sulfoxide [extracellular space] -> ADP [cytosol] + H+ [cytosol] + L-methionine-R-sulfoxide [cytosol] + phosphate [cytosol] | several | - | unknown gene and (BTHUR0014_RS01435 or BTHUR0014_RS23080 or BTHUR0014_RS00825) and (BTHUR0014_RS23085 or BTHUR0014_RS01440 or BTHUR0014_RS00835 or BTHUR0014_RS23090) | -
L-methionine transport via ABC system | ATP [cytosol] + H2O [cytosol] + L-methionine [extracellular space] -> ADP [cytosol] + H+ [cytosol] + L-methionine [cytosol] + phosphate [cytosol] | several | - | 527020.3.2266_23.peg or 527020.3.2267_24.peg or 527020.3.2268_25.peg or 527020.3.2269_25.peg or 527020.3.5819_24.peg or 527020.3.5820_23.peg or 527020.3.5821_25.peg or 527020.3.610_23.peg or 527020.3.611_24.peg or 527020.3.612_25.peg or 527020.3.6586_28.peg or 527020.3.6587_27.peg or 527020.3.6588_26.peg | -
L-methionine reversible transport via proton symport | H+ [extracellular space] + L-methionine [extracellular space] <-> H+ [cytosol] + L-methionine [cytosol] | several | - | 527020.3.5438.peg | -
Menaquinone Secretion/ Uptake (Menaquinone 8) | Menaquinone 8 [cytosol] <-> Menaquinone 8 [extracellular space] | several | - | - | -
mannitol transport via PEP:Pyr PTS | D-Mannitol [extracellular space] + Phosphoenolpyruvate [cytosol] -> D-Mannitol 1-phosphate [cytosol] + Pyruvate [cytosol] | several | - | unknown gene and BTHUR0014_RS18640 and unknown genes | -
manganese transport via ABC system | ATP [cytosol] + H2O [cytosol] + Mn2+ [extracellular space] -> ADP [cytosol] + H+ [cytosol] + Mn2+ [cytosol] + phosphate [cytosol] | several | 3.6.3.35 | unknown gene and BTHUR0014_RS14350 and BTHUR0014_RS14355 and BTHUR0014_RS14360 | -
manganese transport in via proton symport | H+ [extracellular space] + Mn2+ [extracellular space] -> H+ [cytosol] + Mn2+ [cytosol] | several | - | BTHUR0014_RS08620 | -
molybdate transport via ABC system | ATP [cytosol] + H2O [cytosol] + Molybdate [extracellular space] -> ADP [cytosol] + H+ [cytosol] + Molybdate [cytosol] + phosphate [cytosol] | several | 3.6.3.29 | BTHUR0014_RS00960 | -
MOPS transport via ABC system | ATP [cytosol] + H2O [cytosol] + 3-(n-Morpholino)Propanesulfonic Acid [extracellular space] -> ADP [cytosol] + H+ [cytosol] + 3-(n-Morpholino)Propanesulfonic Acid [cytosol] + phosphate [cytosol] | several | - | BTHUR0014_RS13370 and BTHUR0014_RS13360 and BTHUR0014_RS13365 | -
methanesulfonate transport via ABC system (periplasm) | ATP [cytosol] + H2O [cytosol] + methanesulfonate [extracellular space] -> ADP [cytosol] + H+ [cytosol] + methanesulfonate [cytosol] + phosphate [cytosol] | several | - | BTHUR0014_RS13360 and BTHUR0014_RS13370 and BTHUR0014_RS13365 | -
Uptake of Nicotinic Acid | Nicotinate [extracellular space] -> Nicotinate [cytosol] | several | - | 527020.3.2702.peg | -
Sodium Proton Antiporter (H:Na Is 1:1) | H+ [extracellular space] + Sodium [cytosol] <-> H+ [cytosol] + Sodium [extracellular space] | several | - | (BTHUR0014_RS23505 or BTHUR0014_RS03890 or BTHUR0014_RS22070) or BTHUR0014_RS03265 or (BTHUR0014_RS03265 and BTHUR0014_RS01575) | -
Transport of Ammonium ion | Ammonium [extracellular space] <-> Ammonium [cytosol] | several | 3.2.1.18 | - | -
NMN permease | NMN [extracellular space] -> NMN [cytosol] | several | - | 527020.3.5842_8.peg | -
nitrate transport in via proton symport | H+ [extracellular space] + Nitrate [extracellular space] -> H+ [cytosol] + Nitrate [cytosol] | several | - | BTHUR0014_RS09980 | -
nitrate transport in via nitrite antiport | Nitrite [cytosol] + Nitrate [extracellular space] -> Nitrite [extracellular space] + Nitrate [cytosol] | several | - | 527020.3.6153_9.peg | -
O2 transport in via diffusion | O2 [extracellular space] -> O2 [cytosol] | several | - | - | -
Oxalate secretion by diffusion | oxalate(2-) [cytosol] -> oxalate(2-) [extracellular space] | several | - | - | -
Lead (Pb+2) ABC transporter | ATP [cytosol] + H2O [cytosol] + Lead [cytosol] -> ADP [cytosol] + H+ [cytosol] + Lead [extracellular space] + phosphate [cytosol] | several | - | BTHUR0014_RS17010 or BTHUR0014_RS01635 | -
pimelate transport via diffusion, reversible | Pimelate [extracellular space] <-> Pimelate [cytosol] | several | - | - | -
phosphate transport via ABC system | ATP [cytosol] + H2O [cytosol] + phosphate [extracellular space] -> ADP [cytosol] + H+ [cytosol] + 2 phosphate [cytosol] | several | 3.6.3.27 | (BTHUR0014_RS19755 or BTHUR0014_RS03345) and BTHUR0014_RS19740 and (BTHUR0014_RS19745 or BTHUR0014_RS03355) and (BTHUR0014_RS19750 or BTHUR0014_RS03350) | -
PIt6b irreversible | H+ [extracellular space] + phosphate [extracellular space] -> H+ [cytosol] + phosphate [cytosol] | several | - | BTHUR0014_RS06875 | -
PIt7ir | 3 Sodium [extracellular space] + phosphate [extracellular space] -> 3 Sodium [cytosol] + phosphate [cytosol] | several | - | BTHUR0014_RS03720 | -
Pantothenate sodium symporter | Sodium [extracellular space] + (R)-Pantothenate [extracellular space] -> Sodium [cytosol] + (R)-Pantothenate [cytosol] | several | - | 527020.3.665_1.peg or 527020.3.704.peg | -
Diphosphate export via proton symport | H+ [cytosol] + Diphosphate [cytosol] -> H+ [extracellular space] + Diphosphate [extracellular space] | several | - | BTHUR0014_RS06875 | -
Transport of Proline via Pat4 | L-proline [extracellular space] <-> L-proline [cytosol] | several | - | BTHUR0014_RS13715 | -
L proline transport in via proton symport | H+ [extracellular space] + L-proline [extracellular space] -> H+ [cytosol] + L-proline [cytosol] | several | - | BTHUR0014_RS13715 | -
Na+/Proline-L Symporter | Sodium [extracellular space] + L-proline [extracellular space] -> Sodium [cytosol] + L-proline [cytosol] | several | - | BTHUR0014_RS05825 | -
Putrescine-ABC transport | ATP [cytosol] + H2O [cytosol] + Putrescine [extracellular space] -> ADP [cytosol] + H+ [cytosol] + phosphate [cytosol] + Putrescine [cytosol] | several | 3.6.3.31 | BTHUR0014_RS06060 and unknown genes and BTHUR0014_RS06045 and BTHUR0014_RS06050 and BTHUR0014_RS06055 | -
riboflavin transport in via proton symport reversible | H+ [extracellular space] + Riboflavin [extracellular space] <-> H+ [cytosol] + Riboflavin [cytosol] | several | - | BTHUR0014_RS07015 | -
salicin transport via PEP:Pyr PTS | Phosphoenolpyruvate [cytosol] + Salicin [extracellular space] -> Pyruvate [cytosol] + Salicin 6-phosphate [cytosol] | several | - | unknown genes and BTHUR0014_RS18640 and unknown genes | -
D sorbitol transport via PEPPyr PTS | Phosphoenolpyruvate [cytosol] + D-glucitol [extracellular space] -> Pyruvate [cytosol] + D-Sorbitol 6-phosphate [cytosol] | several | - | unknown genes and BTHUR0014_RS18640 and unknown genes | -
sulfate transport in via proton symport | H+ [extracellular space] + sulfate [extracellular space] <-> H+ [cytosol] + sulfate [cytosol] | several | - | BTHUR0014_RS03050 or BTHUR0014_RS28665 or BTHUR0014_RS04140 | -
spermidine transport via ABC system | ATP [cytosol] + H2O [cytosol] + Spermidine [extracellular space] -> ADP [cytosol] + H+ [cytosol] + phosphate [cytosol] + Spermidine [cytosol] | several | 3.6.3.31 | unknown gene and BTHUR0014_RS06060 and unknown genes and BTHUR0014_RS06045 and BTHUR0014_RS06050 and BTHUR0014_RS06055 | -
succinate transport via proton symport | H+ [extracellular space] + Succinate [extracellular space] <-> H+ [cytosol] + Succinate [cytosol] | several | - | - | -
sucrose transport via PEP:Pyr PTS | Phosphoenolpyruvate [cytosol] + Sucrose [extracellular space] -> Pyruvate [cytosol] + Sucrose 6-phosphate [cytosol] | several | 2.7.1.69 | unknown genes and BTHUR0014_RS18640 | -
sulfoacetate transport via ABC system | ATP [cytosol] + H2O [cytosol] + sulfoacetate [extracellular space] -> ADP [cytosol] + H+ [cytosol] + phosphate [cytosol] + sulfoacetate [cytosol] | several | - | BTHUR0014_RS13360 and BTHUR0014_RS13370 and BTHUR0014_RS13365 | -
taurine transport via ABC system | ATP [cytosol] + H2O [cytosol] + Taurine [extracellular space] -> ADP [cytosol] + H+ [cytosol] + phosphate [cytosol] + Taurine [cytosol] | several | 3.6.3.36 | BTHUR0014_RS13370 and BTHUR0014_RS13360 and BTHUR0014_RS13365 | -
Thymidine Transport in via Proton Symport Reversible | H+ [extracellular space] + Thymidine [extracellular space] <-> H+ [cytosol] + Thymidine [cytosol] | several | - | BTHUR0014_RS29790 | -
thiamine transport via ABC system | ATP [cytosol] + H2O [cytosol] + Thiamin [extracellular space] -> ADP [cytosol] + H+ [cytosol] + phosphate [cytosol] + Thiamin [cytosol] | several | - | 527020.3.1061_25.peg or 527020.3.1062_23.peg or 527020.3.1063_24.peg or 527020.3.2175_25.peg or 527020.3.4123_25.peg or 527020.3.4124_24.peg or 527020.3.4125_24.peg or 527020.3.4126_23.peg | -
trehalose transport via PEP:Pyr PTS | Phosphoenolpyruvate [cytosol] + Trehalose [extracellular space] -> Pyruvate [cytosol] + alpha,alpha-Trehalose 6-phosphate [cytosol] | several | 2.7.1.69 | BTHUR0014_RS02930 and BTHUR0014_RS18640 and BTHUR0014_RS02930 and unknown gene | -
uracil transport in via proton symport | H+ [extracellular space] + uracil [extracellular space] -> H+ [cytosol] + uracil [cytosol] | several | - | BTHUR0014_RS17785 | -
Uridine Transport in via Proton Symport Reversible | H+ [extracellular space] + Uridine [extracellular space] <-> H+ [cytosol] + Uridine [cytosol] | several | - | BTHUR0014_RS29790 | -
L-valine transport via ABC system | ATP [cytosol] + H2O [cytosol] + L-valine [extracellular space] -> ADP [cytosol] + H+ [cytosol] + phosphate [cytosol] + L-valine [cytosol] | several | - | 527020.3.5915_26.peg or 527020.3.5916_23.peg or 527020.3.5917_24.peg or 527020.3.5918_25.peg or 527020.3.5919_22.peg | -
L-valine reversible transport via proton symport | H+ [extracellular space] + L-valine [extracellular space] <-> H+ [cytosol] + L-valine [cytosol] | several | - | BTHUR0014_RS03810 or BTHUR0014_RS09490 or BTHUR0014_RS06820 or BTHUR0014_RS21195 or BTHUR0014_RS03220 or BTHUR0014_RS08915 | -
L-Valine Transport in via Sodium Symport | Sodium [extracellular space] + L-valine [extracellular space] -> Sodium [cytosol] + L-valine [cytosol] | several | - | 527020.3.1835_27.peg or 527020.3.3638_27.peg or 527020.3.3639_28.peg or 527020.3.4215_27.peg or 527020.3.5445_27.peg or 527020.3.5938_27.peg or 527020.3.6056_27.peg | -
xanthine transport in via proton symport | H+ [extracellular space] + Xanthine [extracellular space] -> H+ [cytosol] + Xanthine [cytosol] | several | - | 527020.3.2421.peg or 527020.3.2679.peg or 527020.3.5570.peg | -
Major Facilitator (Mfs) Tcdb:2.A.18.6.3 | L-glutamate [extracellular space] + Sodium [extracellular space] -> L-glutamate [cytosol] + Sodium [cytosol] | several | - | BTHUR0014_RS06565 or BTHUR0014_RS24140 | -
Major Facilitator(MFS) TCDB:2.A.1.14.6 | Chloride [extracellular space] <-> Chloride [cytosol] | several | - | - | -
Major Facilitator (Mfs) Tcdb:2.A.18.8.1 | H+ [extracellular space] + L-serine [extracellular space] -> H+ [cytosol] + L-serine [cytosol] | several | - | BTHUR0014_RS03235 or BTHUR0014_RS15450 | -
Major Facilitator (Mfs) Tcdb:2.A.1.44.1 | L-serine [extracellular space] <-> L-serine [cytosol] | several | - | 527020.3.489_11.peg | -
7-Aminoclonazepam transport, reversible, hypothetical reaction | 7-Aminoclonazepam [extracellular space] <-> 7-Aminoclonazepam [cytosol] | several | - | - | -
7-Amino Nitrozepam transport, reversible, hypothetical reaction | 7-Amino Nitrozepam [extracellular space] <-> 7-Amino Nitrozepam [cytosol] | several | - | - | -
Chloramphenicol transport, reversible, hypothetical reaction | Chloramphenicol [extracellular space] <-> Chloramphenicol [cytosol] | several | - | - | -
Clonazepam transport, reversible, hypothetical reaction | Clonazepam [extracellular space] <-> Clonazepam [cytosol] | several | - | - | -
Nitrosochloramphenicol transport, reversible, hypothetical reaction | Nitrosochloramphenicol [extracellular space] <-> Nitrosochloramphenicol [cytosol] | several | - | - | -
Nitrazepam transport, reversible, hypothetical reaction | Nitrazepam, Benzalin, Neozepam [extracellular space] <-> Nitrazepam, Benzalin, Neozepam [cytosol] | several | - | - | -
Copper transport via ABC system | ATP [cytosol] + Cu2+ [extracellular space] + H2O [cytosol] -> ADP [cytosol] + Cu2+ [cytosol] + H+ [cytosol] + phosphate [cytosol] | several | 3.6.3.4 | BTHUR0014_RS01635 or BTHUR0014_RS17010 | -
Copper export via ATPase | ATP [cytosol] + Cu2+ [cytosol] + H2O [cytosol] -> ADP [cytosol] + Cu2+ [extracellular space] + H+ [cytosol] + phosphate [cytosol] | several | 3.6.3, 3.6.3.4 | BTHUR0014_RS17010 or BTHUR0014_RS01635 | -
magnesium transport via ABC system | ATP [cytosol] + H2O [cytosol] + magnesium [extracellular space] -> ADP [cytosol] + H+ [cytosol] + magnesium [cytosol] + phosphate [cytosol] | several | 3.6.3.2 | - | -
magnesium transport in/out via permease (no H+) | magnesium [cytosol] <-> magnesium [extracellular space] | several | - | BTHUR0014_RS14205 or BTHUR0014_RS18825 or BTHUR0014_RS09415 | -
D-ribose transport out via ABC system | ATP [cytosol] + H2O [cytosol] + D-ribose [cytosol] -> ADP [cytosol] + H+ [cytosol] + phosphate [cytosol] + D-ribose [extracellular space] | several | - | BTHUR0014_RS03095 and BTHUR0014_RS03100 and BTHUR0014_RS03090 and BTHUR0014_RS03105 | -
D-ribose transport via ABC system | ATP [cytosol] + H2O [cytosol] + D-ribose [extracellular space] -> ADP [cytosol] + H+ [cytosol] + phosphate [cytosol] + D-ribose [cytosol] | several | 3.6.3.17 | BTHUR0014_RS03090 and BTHUR0014_RS03100 and BTHUR0014_RS03105 and BTHUR0014_RS03095 | -

Subsystem: Transport, extracellular